Organism: Bos taurus
Category: Metabolic

Description:
A triglyceride (TG, triacylglycerol, TAG, or triacylglyceride) is an ester derived from glycerol and three fatty acids. Triglycerides are the main constituents of body fat in humans and other animals, as well as vegetable fat. They are also present in the blood to enable the bidirectional transference of adipose fat and blood glucose from the liver, and are a major component of human skin oils (Wikipedia). De novo biosynthesis of triglycerides is also known as the phosphatidic acid pathway, and it is mainly associated with the liver and adipose tissue. All membrane-localized enzymes are coloured dark green in the image. First, dihydroxyacetone phosphate (or glycerone phosphate) from glycolysis is used by the cytosolic enzyme glycerol-3-phosphate dehydrogenase [NAD(+)] to synthesize sn-glycerol 3-phosphate. Second, the mitochondrial outer membrane enzyme glycerol-3-phosphate acyltransferase esterifies an acyl-group to the sn-1 position of sn-glycerol 3-phosphate to form 1-acyl-sn-glycerol 3-phosphate (lysophosphatidic acid or LPA). The next three steps are localized to the endoplasmic reticulum membrane. The enzyme 1-acyl-sn-glycerol-3-phosphate acyltransferase converts LPA into phosphatidic acid (1,2-diacyl-sn-glycerol 3-phosphate) by esterifying an acyl-group to the sn-2 position of the glycerol backbone. Next, magnesium-dependent phosphatidate phosphatase catalyzes the conversion of phosphatidic acid into diacylglycerol. Last, the enzyme diacylglycerol O-acyltransferase synthesizes triacylglycerol from diacylglycerol and a fatty acyl-CoA.

Reactions:
1. NADH + Dihydroxyacetone phosphate + Hydrogen Ion => NAD + Glycerol 3-phosphate; catalysed by Glycerol-3-phosphate dehydrogenase [NAD(+)], cytoplasmic (GPD1)
2. Palmitoleyl-CoA + Glycerol 3-phosphate => Coenzyme A + LPA(16:1(9Z)/0:0); catalysed by Dihydroxyacetone phosphate acyltransferase (GNPAT)
3. Transport: LPA(16:1(9Z)/0:0) [Mitochondrial Outer Membrane] => LPA(16:1(9Z)/0:0) [Endoplasmic Reticulum Membrane]
4. Linoleoyl-CoA + LPA(16:1(9Z)/0:0) => Coenzyme A + PA(16:1(9Z)/18:2(9Z,12Z)); catalysed by 1-acyl-sn-glycerol-3-phosphate acyltransferase alpha (AGPAT1)
5. PA(16:1(9Z)/18:2(9Z,12Z)) + Water => DG(16:1(9Z)/18:2(9Z,12Z)/0:0) + Phosphate; catalysed by Lipin 1 (LPIN1)
6. Gondoyl-CoA + DG(16:1(9Z)/18:2(9Z,12Z)/0:0) => Coenzyme A + TG(16:1(9Z)/18:2(9Z,12Z)/20:1(11Z))[iso6]; catalysed by Diacylglycerol O-acyltransferase 1 (DGAT1)

Linked pathways:
Glycolysis via Dihydroxyacetone phosphate

Proteins:
Glycerol-3-phosphate dehydrogenase [NAD(+)], cytoplasmic (GPD1, Q5EA88); Dihydroxyacetone phosphate acyltransferase (GNPAT, A4IF87); Lipin 1 (LPIN1, E1BPE8); Diacylglycerol O-acyltransferase 1 (DGAT1, Q8MK44); 1-acyl-sn-glycerol-3-phosphate acyltransferase alpha (AGPAT1, Q95JH2)

Metabolites:
Coenzyme A; DG(16:1(9Z)/18:2(9Z,12Z)/0:0); Dihydroxyacetone phosphate; Glycerol 3-phosphate; Gondoyl-CoA; Hydrogen Ion; LPA(16:1(9Z)/0:0); Linoleoyl-CoA; NAD; NADH; PA(16:1(9Z)/18:2(9Z,12Z)); Palmitoleyl-CoA; Phosphate; TG(16:1(9Z)/18:2(9Z,12Z)/20:1(11Z))[iso6]; Water

Pathway: De Novo Triacylglycerol Biosynthesis TG(16:1(9Z)/18:2(9Z,12Z)/20:1(11Z)) (SMP0074321, PW075337)